31973.0 (lanl/friendlyNets): Histidine metabolism
Organism: Eggerthia catenaformis
11 reactions and 13 genes.
The model file names no subsystems; reactions are grouped by the subsystem or pathway that their identifiers have in BiGG, VMH, KEGG or MetaCyc, so a group may be only a fragment of its pathway.

1. 5-Amino-2-oxopentanoate:2-oxoglutarate aminotransferase, EC 2.6.1.9
   L-histidinol-phosphate + 2-Oxoglutarate ⇌ imidazole acetol-phosphate + L-Glutamate  (cytosol)
   Genes: WP_026624653.1 or WP_086432137.1

2. 1-(5-phospho-D-ribosyl)-ATP:diphosphate phospho-alpha-D-ribosyl-transferase, EC 2.4.2.17
   ATP + PRPP → Phosphoribosyl-ATP + PPi + H+  (cytosol)
   Genes: WP_086432267.1 or WP_202971315.1 or WP_086432266.1

3. Phosphoribosyl-ATP pyrophosphohydrolase, EC 3.6.1.31
   H2O + Phosphoribosyl-ATP → PPi + 2 H+ + Phosphoribosyl-AMP  (cytosol)
   Genes: WP_086432272.1

4. 1-(5-phospho-D-ribosyl)-AMP 1,6-hydrolase, EC 3.5.4.19
   Phosphoribosyl-AMP + H2O ⇌ phosphoribosylformiminoaicar-phosphate  (cytosol)
   Genes: WP_086432272.1

5. N-(5'-Phospho-D-ribosylformimino)-5-amino-1- (5''-phospho-D-ribosyl)-4-imidazolecarboxamide ketol-isomerase, EC 5.3.1.16
   H+ + phosphoribosylformiminoaicar-phosphate ⇌ phosphoribulosylformimino-AICAR-phosphate  (cytosol)
   Genes: WP_086432270.1

6. Imidazole-glycerol-3-phosphate synthase, EC 2.4.2.-, 4.1.3.-, 4.3.2.10
   L-Glutamine + phosphoribulosylformimino-AICAR-phosphate → D-erythro-imidazol-glycerol-phosphate + L-Glutamate + 2 H+ + AICAR  (cytosol)
   Genes: WP_086432271.1 or WP_086432269.1

7. D-erythro-1-(Imidazol-4-yl)glycerol 3-phosphate hydro-lyase, EC 4.2.1.19
   D-erythro-imidazol-glycerol-phosphate → H2O + imidazole acetol-phosphate  (cytosol)
   Genes: WP_026624532.1

8. L-Histidinol-phosphate phosphohydrolase, EC 3.1.3.15
   H2O + L-histidinol-phosphate → L-Histidinol + Phosphate  (cytosol)
   Genes: WP_086432274.1

9. L-Histidinol:NAD+ oxidoreductase, EC 1.1.1.23
   NAD + L-Histidinol ⇌ L-Histidinal + NADH + H+  (cytosol)
   Genes: WP_086432268.1

10. L-Histidinal:NAD+ oxidoreductase, EC 1.1.1.23
   H2O + NAD + L-Histidinal → NADH + 2 H+ + L-Histidine  (cytosol)
   Genes: WP_086432268.1

11. Imidazole acetaldehyde:NAD+ oxidoreductase, EC 1.2.1.3
   Imidazole acetaldehyde + H2O + NAD → 4-Imidazoleacetate + NADH + 2 H+  (cytosol)
   Genes: WP_086433025.1

Genes: WP_026624653.1, WP_086432137.1, WP_086432267.1, WP_202971315.1, WP_086432266.1, WP_086432274.1, WP_086432268.1, WP_086432272.1, WP_086432270.1, WP_086432271.1, WP_086432269.1, WP_086433025.1, WP_026624532.1